AGORA 1.03 Butyrivibrio crossotus DSM 2876: Cholesterol metabolism
Organism: Butyrivibrio crossotus DSM 2876
3 reactions and 2 genes.

reaction | equation | compartment | EC | gene rule | PMID
Dimethylallyltranstransferase | Dimethylallyl diphosphate + Isopentenyl diphosphate → Geranyl diphosphate + Diphosphate | cytosol | 2.5.1.1 | 511680.4.peg.1508 | -
Geranyltranstransferase | Geranyl diphosphate + Isopentenyl diphosphate → Farnesyl diphosphate + Diphosphate | cytosol | 2.5.1.10 | 511680.4.peg.1508 | -
Farnesyltranstransferase | Farnesyl diphosphate + Isopentenyl diphosphate → 2-trans,6-trans,10-trans-geranylgeranyl diphosphate(3-) + Diphosphate | cytosol | 2.5.1.29 | 511680.4.peg.66 | -